One subsystem of AGORA2 Staphylococcus epidermidis VCU125, a genome-scale metabolic model of Staphylococcus epidermidis VCU125, version 2.01: 13 reactions and 14 genes.

1. ATP:2-deoxy-5-hydroxymethylcytidine-5-diphosphate phosphotransferase
   2-Deoxy-5-hydroxymethylcytidine-5-diphosphate + ATP <-> 2-Deoxy-5-hydroxymethylcytidine-5-triphosphate + ADP  (cytosol)
   Genes: ndk [WP_001831235.1]

2. dCTP aminohydrolase (dUMP-forming)
   dCTP + 2 H2O -> dUMP + Ammonium + Diphosphate  (cytosol)
   Genes: cdd [WP_001830967.1] or SEVCU125_RS01430

3. Deoxycytidine Deaminase, EC 3.5.4.5
   Deoxycytidine + H2O + H+ -> Deoxyuridine + Ammonium  (cytosol)
   Genes: (cdd [WP_001830967.1] or SEVCU125_RS01430) or SEVCU125_RS02640

4. Dihydropyrimidinase (5, 6-Dihydrouracil), EC 3.5.2.2
   5,6-dihydrouracil + H2O -> N-carbamoyl-beta-alaninate + H+  (cytosol)
   Genes: SEVCU125_RS00920 or SEVCU125_RS00075

5. DUTP Diphosphatase, EC 3.6.1.-, 3.6.1.23, 3.6.1.9
   dUTP + H2O -> dUMP + H+ + Diphosphate  (cytosol)
   Genes: WP_002489214.1 or SEVCU125_RS11195

6. 5, 6-Dihydrouracil:NAD+ Oxidoreductase, EC 1.3.1.1
   5,6-dihydrouracil + NAD+ -> H+ + NADH + uracil  (cytosol)
   Genes: EQW00_RS07430 [WP_001831297.1] or SEVCU125_RS09940

7. Pyrimidine-Nucleoside Phosphorylase (Uracil), EC 2.4.2.2, 2.4.2.3
   phosphate + Uridine <-> alpha-D-Ribose 1-phosphate + uracil  (cytosol)
   Genes: WP_002489243.1 or SEVCU125_RS09705

8. pyrimidine nucleoside phosphorylase cytosine, EC 2.4.2.2
   cytosine + alpha-D-Ribose 1-phosphate <-> Cytidine + phosphate  (cytosol)
   Genes: WP_002489243.1 or SEVCU125_RS09705

9. Cytidine Deaminase, EC 3.5.4.5
   Cytidine + H2O + H+ -> Ammonium + Uridine  (cytosol)
   Genes: (cdd [WP_001830967.1] or SEVCU125_RS01430) or SEVCU125_RS02640

10. 5, 6-Dihydrothymine:NAD+ Oxidoreductase, EC 1.3.1.1
   H+ + NADH + Thymine -> 5,6-dihydrothymine + NAD+  (cytosol)
   Genes: EQW00_RS07430 [WP_001831297.1] or SEVCU125_RS09940

11. Dihydropyrimidinase (Dihydrothymine), EC 3.5.2.2
   5,6-dihydrothymine + H2O -> 3-Ureidoisobutyrate + H+  (cytosol)
   Genes: SEVCU125_RS00920 or SEVCU125_RS00075

12. ATP:Deoxycitidine 5-Phosphotransferase, EC 2.7.1.74
   ATP + Deoxycytidine -> ADP + dCMP + H+  (cytosol)
   Genes: WP_002438709.1

13. dCMP deaminase irreversible
   dCMP + H2O + H+ -> dUMP + Ammonium  (cytosol)
   Genes: SEVCU125_RS01330

Subsystem: Pyrimidine catabolism